One subsystem of 654.213 (emmamglass/ProbioticsAndWomensHealth), a genome-scale metabolic model of Aeromonas veronii: 3 reactions and 2 genes.
The model file names no subsystems; reactions are grouped by the subsystem or pathway that their identifiers have in BiGG, VMH, KEGG or MetaCyc, so a group may be only a fragment of its pathway.
Gene identifiers with a prefix, such as avo:AMS64_10005, appear to be sequence matches in KEGG and can belong to other species.

1. rxn07689, EC 2.3.1.16
   (+)-7-Isojasmonic acid CoA + Acetyl-CoA <=> 3-Oxo-OPC4-CoA + CoA  (cytosol)
   Genes: avo:AMS64_10005 or aea:C2U39_21415

2. rxn07681, EC 2.3.1.16
   OPC6-CoA + Acetyl-CoA <=> 3-Oxo-OPC8-CoA + CoA  (cytosol)
   Genes: avo:AMS64_10005 or aea:C2U39_21415

3. rxn07685, EC 2.3.1.16
   OPC4-CoA + Acetyl-CoA <=> 3-Oxo-OPC6-CoA + CoA  (cytosol)
   Genes: avo:AMS64_10005 or aea:C2U39_21415

Subsystem: alpha-Linolenic acid metabolism